One subsystem of BC07LN_41 (blhansen/GEM_method_review), a genome-scale metabolic model of an organism or community that the file does not name: 16 reactions and 38 genes.
The model file names no subsystems; reactions are grouped by the subsystem or pathway that their identifiers have in BiGG, VMH, KEGG or MetaCyc, so a group may be only a fragment of its pathway.

1. enolase, EC 4.2.1.11
   2-phosphonato-D-glycerate(3-) <-> H2O + phosphoenolpyruvate  (cytoplasm)
   Genes: HGNC:3350 or HGNC:3354 or HGNC:3354 or HGNC:3353

2. GTP:pyruvate O2-phosphotransferase Purine metabolism EC:2.7.1.40
   GDP(3-) + H+ + phosphoenolpyruvate -> GTP(4-) + pyruvate  (cytoplasm)
   Genes: HGNC:9020

3. Phosphoenolpyruvate carboxykinase (GTP)
   GTP(4-) + oxaloacetate(2-) -> CO2 + GDP(3-) + phosphoenolpyruvate  (cytoplasm)
   Genes: HGNC:8724

4. CTP:pyruvate O2-phosphotransferase EC:2.7.1.40
   CDP(3-) + H+ + phosphoenolpyruvate -> CTP(4-) + pyruvate  (cytoplasm)
   Genes: HGNC:9020

5. L-lactate dehydrogenase, EC 1.1.1.27
   (S)-lactate + NAD(1-) <-> H+ + NADH(2-) + pyruvate  (cytoplasm)
   Genes: HGNC:21481 or HGNC:28335 or HGNC:30866 or (HGNC:6535 and HGNC:6541) or HGNC:6535 or HGNC:6541 or HGNC:6544

6. glyceraldehyde-3-phosphate dehydrogenase, EC 1.2.1.12, 1.2.1.59
   glyceraldehyde 3-phosphate(2-) + NAD(1-) + phosphate <-> 3-phosphonato-D-glyceroyl phosphate(4-) + H+ + NADH(2-)  (cytoplasm)
   Genes: HGNC:24864 or HGNC:4141

7. acylphosphatase, EC 3.6.1.7
   3-phosphonato-D-glyceroyl phosphate(4-) + H2O -> 3-phosphonato-D-glycerate(3-) + H+ + phosphate  (cytoplasm)
   Genes: HGNC:179 or HGNC:180 or HGNC:21385

8. phosphoglycerate kinase, EC 2.7.2.3
   3-phosphonato-D-glycerate(3-) + ATP(4-) <-> 3-phosphonato-D-glyceroyl phosphate(4-) + ADP(3-)  (cytoplasm)
   Genes: HGNC:8896 or HGNC:8898

9. D-Glyceraldehyde:NAD+ oxidoreductase Glycerolipid metabolism EC:1.2.1.3
   D-glyceraldehyde + H2O + NAD(1-) <-> D-glycerate + 2 H+ + NADH(2-)  (cytoplasm)
   Genes: HGNC:403 or HGNC:404 or HGNC:407 or HGNC:412 or HGNC:877

10. UTP:pyruvate O2-phosphotransferase EC:2.7.1.40
   H+ + phosphoenolpyruvate + UDP(3-) -> pyruvate + UTP(4-)  (cytoplasm)
   Genes: HGNC:9020

11. dATP:pyruvate O2-phosphotransferase Purine metabolism EC:2.7.1.40
   dGDP(2-) + H+ + phosphoenolpyruvate -> dGTP + pyruvate  (cytoplasm)
   Genes: HGNC:9020

12. fructose-bisphosphate aldolase, EC 4.1.2.13
   keto-D-fructose 1,6-bisphosphate <-> glycerone phosphate(2-) + glyceraldehyde 3-phosphate(2-)  (cytoplasm)
   Genes: HGNC:414 or HGNC:417 or HGNC:418

13. triose-phosphate isomerase, EC 5.3.1.1
   glycerone phosphate(2-) <-> glyceraldehyde 3-phosphate(2-)  (cytoplasm)
   Genes: HGNC:12009

14. hexokinase (D-glucose:ATP), EC 2.7.1.1, 2.7.1.2
   ATP(4-) + D-glucopyranose -> ADP(3-) + D-glucopyranose 6-phosphate(2-) + H+  (cytoplasm)
   Genes: HGNC:23302 or HGNC:4195 or HGNC:4922 or HGNC:4923 or HGNC:4925

15. pyruvate dehydrogenase, EC 1.2.1, 1.2.1.51, 1.2.4.1
   coenzyme A(4-) + NAD(1-) + pyruvate -> acetyl-CoA(4-) + CO2 + NADH(2-)  (mitochondrion)
   Genes: (HGNC:21350 and HGNC:2896 and HGNC:2898 and HGNC:8806 and HGNC:8808) or (HGNC:21350 and HGNC:2896 and HGNC:2898 and HGNC:8807 and HGNC:8808)

16. (S)-Lactate:NAD+ oxidoreductase Glycolysis / Gluconeogenesis / Pyruvate metabolism EC:1.1.1.27
   (S)-lactate + NAD(1-) <-> H+ + NADH(2-) + pyruvate  (peroxisome)
   Genes: HGNC:6535 or HGNC:6541

Genes: HGNC:179, HGNC:180, HGNC:21385, HGNC:3350, HGNC:3354, HGNC:3353, HGNC:414, HGNC:417, HGNC:418, HGNC:24864, HGNC:4141, HGNC:23302, HGNC:4195, HGNC:4922, HGNC:4923, HGNC:4925, HGNC:21481, HGNC:28335, HGNC:30866, HGNC:6535, HGNC:6541, HGNC:6544, HGNC:21350, HGNC:2896, HGNC:2898, HGNC:8806, HGNC:8808, HGNC:8807, HGNC:8724, HGNC:8896, HGNC:8898, HGNC:12009, HGNC:9020, HGNC:403, HGNC:404, HGNC:407, HGNC:412, HGNC:877

Subsystem: Glycolysis / Gluconeogenesis